CLasA4_M15 (cristalzucsd/Liberibacter): Lysine Biosynthesis
Organism: an organism or community that the file does not name
11 reactions and 12 genes.

reaction | equation | compartment | EC | gene rule | PMID
ASPK: Aspartate kinase | ATP + L-Aspartate -> ADP + 4-Phospho-L-aspartate | cytosol | 2.7.2.4 | VBICanLib130745_0803 | -
ASAD: Aspartate-semialdehyde dehydrogenase | NADPH + H+ + 4-Phospho-L-aspartate -> NADP+ + Phosphate + L-Aspartate 4-semialdehyde | cytosol | 1.2.1.11 | VBICanLib130745_0204 | -
DHDPS: Dihydrodipicolinate synthase | Pyruvate + L-Aspartate 4-semialdehyde -> H+ + 2 H2O + 2,3-Dihydrodipicolinate | cytosol | - | VBICanLib130745_0171 | -
DHDPRy: Dihydrodipicolinate reductase (NADPH) | NADPH + H+ + 2,3-Dihydrodipicolinate -> NADP+ + 2,3,4,5-Tetrahydrodipicolinate | cytosol | 1.3.1.26 | VBICanLib130745_0174 | -
THDPS: Tetrahydrodipicolinate succinylase | H2O + Succinyl-CoA + 2,3,4,5-Tetrahydrodipicolinate -> CoA + N-Succinyl-2-L-amino-6-oxoheptanedioate | cytosol | 2.3.1.117 | (VBICanLib130745_0992) and (VBICanLib130745_0993) | -
SDPTA: Succinyldiaminopimelate transaminase | 2-Oxoglutarate + N-Succinyl-LL-2,6-diaminoheptanedioate <-> L-Glutamate + N-Succinyl-2-L-amino-6-oxoheptanedioate | cytosol | 2.6.1.17 | VBICanLib130745_0345 | -
HSDxi: Homoserine dehydrogenase  NADH   irreversible | H+ + NADH + L-Aspartate 4-semialdehyde <-> NAD+ + L-Homoserine | cytosol | 1.1.1.3 | VBICanLib130745_0832 | -
SDPDS: Succinyl-diaminopimelate desuccinylase | H2O + N-Succinyl-LL-2,6-diaminoheptanedioate -> Succinate + LL-2,6-Diaminoheptanedioate | cytosol | 3.5.1.18 | VBICanLib130745_0458 | -
DAPE: Diaminopimelate epimerase | LL-2,6-Diaminoheptanedioate <-> Meso-2,6-Diaminoheptanedioate | cytosol | 5.1.1.7 | VBICanLib130745_0534 | -
DAPDC: Diaminopimelate decarboxylase | H+ + Meso-2,6-Diaminoheptanedioate -> CO2 + L-Lysine | cytosol | 4.1.1.20 | VBICanLib130745_0281 | -
LYSTRS: Lysyl-tRNA synthetase | ATP + L-Lysine + TRNA(Lys) -> AMP + Diphosphate + L-Lysine-tRNA (Lys) | cytosol | 6.1.1.6 | VBICanLib130745_1069 | -